A KEGG organism pathway
Organism: Rhizobium sp. Pop5 (Prokaryotes > Bacteria > Alphaproteobacteria > Rhizobium)
Derived from the reference map by orthology, which does not show that the pathway is active here.
Only part of this genome's gene assignments is listed here.

Reactions
- 4-Methyl-2-oxopentanoate + Thiamin diphosphate => 3-Methyl-1-hydroxybutyl-ThPP. 4-Methyl-2-oxopentanoate + Thiamin diphosphate <=> 3-Methyl-1-hydroxybutyl-ThPP + CO2 (R07601, EC 1.2.4.4). Catalysed by 2-oxoisovalerate dehydrogenase E1 component subunit alpha: NE852_25990.
- 3-Methyl-1-hydroxybutyl-ThPP + Enzyme N6-(lipoyl)lysine <=> [Dihydrolipoyllysine-residue (2-methylpropanoyl)transferase] S-(3-methylbutanoyl)dihydrolipoyllysine + Thiamin diphosphate (R07602, EC 1.2.4.4). Catalysed by 2-oxoisovalerate dehydrogenase E1 component subunit alpha: NE852_25990.
- Enzyme N6-(dihydrolipoyl)lysine => Enzyme N6-(lipoyl)lysine. Enzyme N6-(dihydrolipoyl)lysine + NAD+ <=> Enzyme N6-(lipoyl)lysine + NADH + H+ (R07618, EC 1.8.1.4). Catalysed by dihydrolipoyl dehydrogenase: lpdA (NE852_09810), lpdA (NE852_20390), lpdA (NE852_26005).
- 3-Methylcrotonyl-CoA => 3-Methylglutaconyl-CoA. ATP + 3-Methylcrotonyl-CoA + HCO3- <=> ADP + Orthophosphate + 3-Methylglutaconyl-CoA (R04138, EC 6.4.1.4). Catalysed by 3-methylcrotonyl-CoA carboxylase beta subunit: NE852_25950.
- Propanoyl-CoA => (S)-Methylmalonyl-CoA. ATP + Propanoyl-CoA + HCO3- <=> ADP + Orthophosphate + (S)-Methylmalonyl-CoA (R01859, EC 6.4.1.3). Catalysed by acetyl-CoA/propionyl-CoA/long-chain acyl-CoA carboxylase, biotin carboxylase, biotin carboxyl carrier protein: NE852_27500.
- (R)-Methylmalonyl-CoA <=> Succinyl-CoA (R00833, EC 5.4.99.2). Catalysed by methylmalonyl-CoA mutase: scpA (NE852_27445).
- 3-Methyl-2-oxobutanoic acid + Thiamin diphosphate => 2-Methyl-1-hydroxypropyl-ThPP. 3-Methyl-2-oxobutanoic acid + Thiamin diphosphate <=> 2-Methyl-1-hydroxypropyl-ThPP + CO2 (R07599, EC 1.2.4.4). Catalysed by 2-oxoisovalerate dehydrogenase E1 component subunit alpha: NE852_25990.
- 2-Methyl-1-hydroxypropyl-ThPP + Enzyme N6-(lipoyl)lysine <=> [Dihydrolipoyllysine-residue (2-methylpropanoyl)transferase] S-(2-methylpropanoyl)dihydrolipoyllysine + Thiamin diphosphate (R07600, EC 1.2.4.4). Catalysed by 2-oxoisovalerate dehydrogenase E1 component subunit alpha: NE852_25990.
- (S)-3-Methyl-2-oxopentanoic acid + Thiamin diphosphate => 2-Methyl-1-hydroxybutyl-ThPP. (S)-3-Methyl-2-oxopentanoic acid + Thiamin diphosphate <=> 2-Methyl-1-hydroxybutyl-ThPP + CO2 (R07603, EC 1.2.4.4). Catalysed by 2-oxoisovalerate dehydrogenase E1 component subunit alpha: NE852_25990.
- Enzyme N6-(lipoyl)lysine + 2-Methyl-1-hydroxybutyl-ThPP => [Dihydrolipoyllysine-residue (2-methylpropanoyl)transferase] S-(2-methylbutanoyl)dihydrolipoyllysine + Thiamin diphosphate. 2-Methyl-1-hydroxybutyl-ThPP + Enzyme N6-(lipoyl)lysine <=> [Dihydrolipoyllysine-residue (2-methylpropanoyl)transferase] S-(2-methylbutanoyl)dihydrolipoyllysine + Thiamin diphosphate (R07604, EC 1.2.4.4). Catalysed by 2-oxoisovalerate dehydrogenase E1 component subunit alpha: NE852_25990.
- (S)-2-Methylbutanoyl-CoA => 2-Methylbut-2-enoyl-CoA. (S)-2-Methylbutanoyl-CoA + Acceptor <=> 2-Methylbut-2-enoyl-CoA + Reduced acceptor (R03172, EC 1.3.8.1). Catalysed by butyryl-CoA dehydrogenase: NE852_25985.
- 2-Methylpropanoyl-CoA => 2-Methylprop-2-enoyl-CoA. 2-Methylpropanoyl-CoA + Acceptor <=> 2-Methylprop-2-enoyl-CoA + Reduced acceptor (R02661, EC 1.3.8.1). Catalysed by butyryl-CoA dehydrogenase: NE852_25985.
- (S)-3-Hydroxyisobutyrate <=> (S)-Methylmalonate semialdehyde. (S)-3-Hydroxyisobutyrate + NAD+ <=> (S)-Methylmalonate semialdehyde + NADH + H+ (R05066, EC 1.1.1.31). Catalysed by 3-hydroxyisobutyrate dehydrogenase: mmsB (NE852_24790).
- Acetoacetate <=> Acetoacetyl-CoA. Succinyl-CoA + Acetoacetate <=> Succinate + Acetoacetyl-CoA (R00410, EC 2.8.3.5). Catalysed by 3-oxoacid CoA-transferase subunit A: NE852_31045.
- L-3-Aminoisobutanoate <=> (S)-Methylmalonate semialdehyde. L-3-Aminoisobutanoate + 2-Oxoglutarate <=> (S)-Methylmalonate semialdehyde + L-Glutamate (R04188, EC 2.6.1.22). Catalysed by 4-aminobutyrate aminotransferase / (S)-3-amino-2-methylpropionate transaminase / 5-aminovalerate transaminase: NE852_30405.

This pathway is Valine, leucine and isoleucine degradation - Rhizobium sp. Pop5.
KEGG pathway rhip00280
Class: Metabolism > Amino acid metabolism
